Metabolic pathways - Bifidobacterium scardovii (part 1 of 4)
KEGG pathway bsca01100
Organism: Bifidobacterium scardovii (Prokaryotes > Bacteria > Actinomycetota > Bifidobacterium)
Genes are placed on KEGG's reference pathway by orthology. The organism may not use every step.
Class: Pathway map

Fatty acid biosynthesis, elongation (module M00083, complete in this genome)
Step 1: Acetyl-[acyl-carrier protein] + Malonyl-[acyl-carrier protein] <=> Acetoacetyl-[acp]. Acetyl-[acyl-carrier protein] + Malonyl-[acyl-carrier protein] <=> Acetoacetyl-[acp] + CO2 + Acyl-carrier protein (R04355, EC 2.3.1.-). Catalysed by fatty acid synthase, bacteria type: BBSC_0379.
Step 2: Acetoacetyl-[acp] <=> (3R)-3-Hydroxybutanoyl-[acyl-carrier protein]. (3R)-3-Hydroxybutanoyl-[acyl-carrier protein] + NADP+ <=> Acetoacetyl-[acp] + NADPH + H+ (R04533, EC 2.3.1.-). Catalysed by fatty acid synthase, bacteria type: BBSC_0379.
Step 3: (3R)-3-Hydroxybutanoyl-[acyl-carrier protein] <=> But-2-enoyl-[acyl-carrier protein]. (3R)-3-Hydroxybutanoyl-[acyl-carrier protein] <=> But-2-enoyl-[acyl-carrier protein] + H2O (R04428, EC 2.3.1.-). Catalysed by fatty acid synthase, bacteria type: BBSC_0379.
Step 4: But-2-enoyl-[acyl-carrier protein] <=> Butyryl-[acp]. Butyryl-[acp] + NAD+ <=> But-2-enoyl-[acyl-carrier protein] + NADH + H+ (R04429, EC 2.3.1.-). Catalysed by fatty acid synthase, bacteria type: BBSC_0379.
Step 5: Butyryl-[acp] + Malonyl-[acyl-carrier protein] <=> 3-Oxohexanoyl-[acp]. Butyryl-[acp] + Malonyl-[acyl-carrier protein] <=> 3-Oxohexanoyl-[acp] + CO2 + Acyl-carrier protein (R04952, EC 2.3.1.-). Catalysed by fatty acid synthase, bacteria type: BBSC_0379.
Step 6: 3-Oxohexanoyl-[acp] <=> (3R)-3-Hydroxyhexanoyl-[acyl-carrier protein]. (3R)-3-Hydroxyhexanoyl-[acyl-carrier protein] + NADP+ <=> 3-Oxohexanoyl-[acp] + NADPH + H+ (R04953, EC 2.3.1.-). Catalysed by fatty acid synthase, bacteria type: BBSC_0379.
Step 7: (3R)-3-Hydroxyhexanoyl-[acyl-carrier protein] <=> trans-Hex-2-enoyl-[acp]. (3R)-3-Hydroxyhexanoyl-[acyl-carrier protein] <=> trans-Hex-2-enoyl-[acp] + H2O (R04954, EC 2.3.1.-). Catalysed by fatty acid synthase, bacteria type: BBSC_0379.
Step 8: trans-Hex-2-enoyl-[acp] <=> Hexanoyl-[acp]. Hexanoyl-[acp] + NAD+ <=> trans-Hex-2-enoyl-[acp] + NADH + H+ (R04955, EC 2.3.1.-). Catalysed by fatty acid synthase, bacteria type: BBSC_0379.
Step 9: Hexanoyl-[acp] + Malonyl-[acyl-carrier protein] <=> 3-Oxooctanoyl-[acp]. Hexanoyl-[acp] + Malonyl-[acyl-carrier protein] <=> 3-Oxooctanoyl-[acp] + CO2 + Acyl-carrier protein (R04957, EC 2.3.1.-). Catalysed by fatty acid synthase, bacteria type: BBSC_0379.
Step 10: 3-Oxooctanoyl-[acp] <=> (3R)-3-Hydroxyoctanoyl-[acyl-carrier protein]. (3R)-3-Hydroxyoctanoyl-[acyl-carrier protein] + NADP+ <=> 3-Oxooctanoyl-[acp] + NADPH + H+ (R04536, EC 2.3.1.-). Catalysed by fatty acid synthase, bacteria type: BBSC_0379.
Step 11: (3R)-3-Hydroxyoctanoyl-[acyl-carrier protein] <=> trans-Oct-2-enoyl-[acp]. (3R)-3-Hydroxyoctanoyl-[acyl-carrier protein] <=> trans-Oct-2-enoyl-[acp] + H2O (R04537, EC 2.3.1.-). Catalysed by fatty acid synthase, bacteria type: BBSC_0379.
Step 12: trans-Oct-2-enoyl-[acp] <=> Octanoyl-[acp]. Octanoyl-[acp] + NAD+ <=> trans-Oct-2-enoyl-[acp] + NADH + H+ (R04958, EC 2.3.1.-). Catalysed by fatty acid synthase, bacteria type: BBSC_0379.
Step 13: Octanoyl-[acp] + Malonyl-[acyl-carrier protein] <=> 3-Oxodecanoyl-[acp]. Octanoyl-[acp] + Malonyl-[acyl-carrier protein] <=> 3-Oxodecanoyl-[acp] + CO2 + Acyl-carrier protein (R04960, EC 2.3.1.-). Catalysed by fatty acid synthase, bacteria type: BBSC_0379.
Step 14: 3-Oxodecanoyl-[acp] <=> (3R)-3-Hydroxydecanoyl-[acyl-carrier protein]. (3R)-3-Hydroxydecanoyl-[acyl-carrier protein] + NADP+ <=> 3-Oxodecanoyl-[acp] + NADPH (R04534, EC 2.3.1.-). Catalysed by fatty acid synthase, bacteria type: BBSC_0379.
Step 15: (3R)-3-Hydroxydecanoyl-[acyl-carrier protein] <=> trans-Dec-2-enoyl-[acp]. (3R)-3-Hydroxydecanoyl-[acyl-carrier protein] <=> trans-Dec-2-enoyl-[acp] + H2O (R04535, EC 2.3.1.-). Catalysed by fatty acid synthase, bacteria type: BBSC_0379.
Step 16: trans-Dec-2-enoyl-[acp] <=> Decanoyl-[acp]. Decanoyl-[acp] + NAD+ <=> trans-Dec-2-enoyl-[acp] + NADH + H+ (R04961, EC 2.3.1.-). Catalysed by fatty acid synthase, bacteria type: BBSC_0379.
Step 17: Decanoyl-[acp] + Malonyl-[acyl-carrier protein] <=> 3-Oxododecanoyl-[acp]. Decanoyl-[acp] + Malonyl-[acyl-carrier protein] <=> 3-Oxododecanoyl-[acp] + CO2 + Acyl-carrier protein (R04963, EC 2.3.1.-). Catalysed by fatty acid synthase, bacteria type: BBSC_0379.
Step 18: 3-Oxododecanoyl-[acp] <=> (3R)-3-Hydroxydodecanoyl-[acyl-carrier protein]. (3R)-3-Hydroxydodecanoyl-[acyl-carrier protein] + NADP+ <=> 3-Oxododecanoyl-[acp] + NADPH + H+ (R04964, EC 2.3.1.-). Catalysed by fatty acid synthase, bacteria type: BBSC_0379.
Step 19: (3R)-3-Hydroxydodecanoyl-[acyl-carrier protein] <=> trans-Dodec-2-enoyl-[acp]. (3R)-3-Hydroxydodecanoyl-[acyl-carrier protein] <=> trans-Dodec-2-enoyl-[acp] + H2O (R04965, EC 2.3.1.-). Catalysed by fatty acid synthase, bacteria type: BBSC_0379.
Step 20: trans-Dodec-2-enoyl-[acp] <=> Dodecanoyl-[acyl-carrier protein]. Dodecanoyl-[acyl-carrier protein] + NAD+ <=> trans-Dodec-2-enoyl-[acp] + NADH + H+ (R04724, EC 2.3.1.-). Catalysed by fatty acid synthase, bacteria type: BBSC_0379.
Step 21: Dodecanoyl-[acyl-carrier protein] + Malonyl-[acyl-carrier protein] <=> 3-Oxotetradecanoyl-[acp]. Dodecanoyl-[acyl-carrier protein] + Malonyl-[acyl-carrier protein] <=> 3-Oxotetradecanoyl-[acp] + CO2 + Acyl-carrier protein (R04726, EC 2.3.1.-). Catalysed by fatty acid synthase, bacteria type: BBSC_0379.
Step 22: 3-Oxotetradecanoyl-[acp] <=> (3R)-3-Hydroxytetradecanoyl-[acyl-carrier protein]. (3R)-3-Hydroxytetradecanoyl-[acyl-carrier protein] + NADP+ <=> 3-Oxotetradecanoyl-[acp] + NADPH + H+ (R04566, EC 2.3.1.-). Catalysed by fatty acid synthase, bacteria type: BBSC_0379.
Step 23: (3R)-3-Hydroxytetradecanoyl-[acyl-carrier protein] <=> trans-Tetradec-2-enoyl-[acp]. (3R)-3-Hydroxytetradecanoyl-[acyl-carrier protein] <=> trans-Tetradec-2-enoyl-[acp] + H2O (R04568, EC 2.3.1.-). Catalysed by fatty acid synthase, bacteria type: BBSC_0379.
Step 24: trans-Tetradec-2-enoyl-[acp] <=> Tetradecanoyl-[acp]. Tetradecanoyl-[acp] + NAD+ <=> trans-Tetradec-2-enoyl-[acp] + NADH + H+ (R04966, EC 2.3.1.-). Catalysed by fatty acid synthase, bacteria type: BBSC_0379.
Step 25: Tetradecanoyl-[acp] + Malonyl-[acyl-carrier protein] <=> 3-Oxohexadecanoyl-[acp]. Tetradecanoyl-[acp] + Malonyl-[acyl-carrier protein] <=> 3-Oxohexadecanoyl-[acp] + CO2 + Acyl-carrier protein (R04968, EC 2.3.1.-). Catalysed by fatty acid synthase, bacteria type: BBSC_0379.
Step 26: 3-Oxohexadecanoyl-[acp] <=> (3R)-3-Hydroxypalmitoyl-[acyl-carrier protein]. (3R)-3-Hydroxypalmitoyl-[acyl-carrier protein] + NADP+ <=> 3-Oxohexadecanoyl-[acp] + NADPH + H+ (R04543, EC 2.3.1.-). Catalysed by fatty acid synthase, bacteria type: BBSC_0379.
Step 27: (3R)-3-Hydroxypalmitoyl-[acyl-carrier protein] <=> trans-Hexadec-2-enoyl-[acp]. (3R)-3-Hydroxypalmitoyl-[acyl-carrier protein] <=> trans-Hexadec-2-enoyl-[acp] + H2O (R04544, EC 2.3.1.-). Catalysed by fatty acid synthase, bacteria type: BBSC_0379.
Step 28: trans-Hexadec-2-enoyl-[acp] <=> Hexadecanoyl-[acp]. Hexadecanoyl-[acp] + NAD+ <=> trans-Hexadec-2-enoyl-[acp] + NADH + H+ (R04969, EC 2.3.1.-). Catalysed by fatty acid synthase, bacteria type: BBSC_0379.

Pentose phosphate pathway (Pentose phosphate cycle) (module M00004, complete in this genome)
Step 1: beta-D-Glucose 6-phosphate <=> D-Glucono-1,5-lactone 6-phosphate. beta-D-Glucose 6-phosphate + NADP+ <=> D-Glucono-1,5-lactone 6-phosphate + NADPH + H+ (R02736, EC 1.1.1.363, 1.1.1.49). Catalysed by glucose-6-phosphate 1-dehydrogenase: BBSC_2031. Alternatively: beta-D-Glucose 6-phosphate + NAD+ <=> D-Glucono-1,5-lactone 6-phosphate + NADH + H+ (R10907, EC 1.1.1.363). Catalysed by glucose-6-phosphate 1-dehydrogenase: BBSC_2031.
Step 2: D-Glucono-1,5-lactone 6-phosphate <=> 6-Phospho-D-gluconate. D-Glucono-1,5-lactone 6-phosphate + H2O <=> 6-Phospho-D-gluconate (R02035, EC 3.1.1.31). Catalysed by 6-phosphogluconolactonase: BBSC_2033; 6-phosphogluconolactonase: BBSC_0792.
Step 3: 6-Phospho-D-gluconate <=> D-Ribulose 5-phosphate. 6-Phospho-D-gluconate + NADP+ <=> D-Ribulose 5-phosphate + CO2 + NADPH + H+ (R01528, EC 1.1.1.44). Catalysed by 6-phosphogluconate dehydrogenase: BBSC_0025, BBSC_2035. Alternatively: 6-Phospho-D-gluconate + NAD+ <=> D-Ribulose 5-phosphate + CO2 + NADH + H+ (R10221, EC 1.1.1.343). Catalysed by 6-phosphogluconate dehydrogenase: BBSC_0025, BBSC_2035.
Step 4: D-Ribulose 5-phosphate <=> D-Xylulose 5-phosphate (R01529, EC 5.1.3.1). Catalysed by ribulose-phosphate 3-epimerase: BBSC_1331.
Step 5: From the product of step 3: D-Ribulose 5-phosphate <=> D-Ribose 5-phosphate. D-Ribose 5-phosphate <=> D-Ribulose 5-phosphate (R01056, EC 5.3.1.6). Catalysed by ribose 5-phosphate isomerase A: BBSC_0567.
Step 6: D-Ribose 5-phosphate + D-Xylulose 5-phosphate <=> Sedoheptulose 7-phosphate + D-Glyceraldehyde 3-phosphate. Sedoheptulose 7-phosphate + D-Glyceraldehyde 3-phosphate <=> D-Ribose 5-phosphate + D-Xylulose 5-phosphate (R01641, EC 2.2.1.1). Catalysed by transketolase: BBSC_1462.
Step 7: Sedoheptulose 7-phosphate + D-Glyceraldehyde 3-phosphate <=> D-Erythrose 4-phosphate + D-Fructose 6-phosphate (R08575, EC 2.2.1.2). Catalysed by transaldolase: BBSC_1463.
Step 8: D-Erythrose 4-phosphate + D-Xylulose 5-phosphate <=> D-Fructose 6-phosphate + D-Glyceraldehyde 3-phosphate. D-Fructose 6-phosphate + D-Glyceraldehyde 3-phosphate <=> D-Erythrose 4-phosphate + D-Xylulose 5-phosphate (R01067, EC 2.2.1.1). Catalysed by transketolase: BBSC_1462.
Step 9: D-Fructose 6-phosphate <=> alpha-D-Glucose 6-phosphate. alpha-D-Glucose 6-phosphate <=> D-Fructose 6-phosphate (R13199, EC 5.3.1.9). Catalysed by glucose-6-phosphate isomerase: BBSC_2153.
Step 10: alpha-D-Glucose 6-phosphate <=> beta-D-Glucose 6-phosphate (R02739, EC 5.1.3.15, 5.3.1.9). Catalysed by glucose-6-phosphate 1-epimerase: BBSC_1042, BBSC_2260; glucose-6-phosphate isomerase: BBSC_2153.

Valine/isoleucine biosynthesis, pyruvate => valine / 2-oxobutanoate => isoleucine (module M00019, complete in this genome)
Step 1: Pyruvate <=> (S)-2-Acetolactate. (S)-2-Acetolactate + CO2 <=> 2 Pyruvate (R00226, EC 2.2.1.6). Catalysed by acetolactate synthase I/II/III large subunit: BBSC_2167, BBSC_2287; acetolactate synthase I/III small subunit: BBSC_2168.
Step 2: (S)-2-Acetolactate <=> 3-Hydroxy-3-methyl-2-oxobutanoic acid (R05071, EC 1.1.1.86). Catalysed by ketol-acid reductoisomerase: BBSC_0144, BBSC_0146.
Step 3: 3-Hydroxy-3-methyl-2-oxobutanoic acid => (R)-2,3-Dihydroxy-3-methylbutanoate. (R)-2,3-Dihydroxy-3-methylbutanoate + NADP+ <=> 3-Hydroxy-3-methyl-2-oxobutanoic acid + NADPH + H+ (R04440, EC 1.1.1.86). Catalysed by ketol-acid reductoisomerase: BBSC_0144, BBSC_0146.
- Alternative to steps 2-3: (S)-2-Acetolactate => (R)-2,3-Dihydroxy-3-methylbutanoate. (R)-2,3-Dihydroxy-3-methylbutanoate + NADP+ <=> (S)-2-Acetolactate + NADPH + H+ (R04439, EC 1.1.1.86). Catalysed by ketol-acid reductoisomerase: BBSC_0144, BBSC_0146.
Step 4: (R)-2,3-Dihydroxy-3-methylbutanoate <=> 3-Methyl-2-oxobutanoic acid. (R)-2,3-Dihydroxy-3-methylbutanoate <=> 3-Methyl-2-oxobutanoic acid + H2O (R04441, EC 4.2.1.9). Catalysed by dihydroxy-acid dehydratase: BBSC_0819.
Step 5: 3-Methyl-2-oxobutanoic acid <=> L-Valine. L-Valine + 2-Oxoglutarate <=> 3-Methyl-2-oxobutanoic acid + L-Glutamate (R01214, EC 2.6.1.42). Catalysed by branched-chain amino acid aminotransferase: BBSC_1227.
Step 6: New starting compound: 2-Oxobutanoate <=> (S)-2-Aceto-2-hydroxybutanoate. Pyruvate + 2-Oxobutanoate <=> (S)-2-Aceto-2-hydroxybutanoate + CO2 (R08648, EC 2.2.1.6). Catalysed by acetolactate synthase I/II/III large subunit: BBSC_2167, BBSC_2287; acetolactate synthase I/III small subunit: BBSC_2168.
Step 7: (S)-2-Aceto-2-hydroxybutanoate <=> (R)-3-Hydroxy-3-methyl-2-oxopentanoate (R05069, EC 1.1.1.86). Catalysed by ketol-acid reductoisomerase: BBSC_0144, BBSC_0146.
Step 8: (R)-3-Hydroxy-3-methyl-2-oxopentanoate => (R)-2,3-Dihydroxy-3-methylpentanoate. (R)-2,3-Dihydroxy-3-methylpentanoate + NADP+ <=> (R)-3-Hydroxy-3-methyl-2-oxopentanoate + NADPH + H+ (R05068, EC 1.1.1.86). Catalysed by ketol-acid reductoisomerase: BBSC_0144, BBSC_0146.
Step 9: (R)-2,3-Dihydroxy-3-methylpentanoate <=> (S)-3-Methyl-2-oxopentanoic acid. (R)-2,3-Dihydroxy-3-methylpentanoate <=> (S)-3-Methyl-2-oxopentanoic acid + H2O (R05070, EC 4.2.1.9). Catalysed by dihydroxy-acid dehydratase: BBSC_0819.
Step 10: (S)-3-Methyl-2-oxopentanoic acid <=> L-Isoleucine. L-Isoleucine + 2-Oxoglutarate <=> (S)-3-Methyl-2-oxopentanoic acid + L-Glutamate (R02199, EC 2.6.1.42). Catalysed by branched-chain amino acid aminotransferase: BBSC_1227.

De novo purine biosynthesis, PRPP + glutamine => IMP (module M00048, complete in this genome)
Step 1: 5-Phospho-alpha-D-ribose 1-diphosphate + L-Glutamine <=> 5-Phosphoribosylamine. 5-Phosphoribosylamine + Diphosphate + L-Glutamate <=> L-Glutamine + 5-Phospho-alpha-D-ribose 1-diphosphate + H2O (R01072, EC 2.4.2.14). Catalysed by amidophosphoribosyltransferase: BBSC_0777.
Step 2: 5-Phosphoribosylamine <=> 5'-Phosphoribosylglycinamide. ATP + 5-Phosphoribosylamine + Glycine <=> ADP + Orthophosphate + 5'-Phosphoribosylglycinamide (R04144, EC 6.3.4.13). Catalysed by phosphoribosylamine---glycine ligase: BBSC_0775.
Step 3: 5'-Phosphoribosylglycinamide <=> 5'-Phosphoribosyl-N-formylglycinamide. Formate + ATP + 5'-Phosphoribosylglycinamide <=> ADP + Orthophosphate + 5'-Phosphoribosyl-N-formylglycinamide (R06974, EC 6.3.1.21). Catalysed by phosphoribosylglycinamide formyltransferase 2: BBSC_0804.
Step 4: 5'-Phosphoribosyl-N-formylglycinamide <=> 2-(Formamido)-N1-(5'-phosphoribosyl)acetamidine. ATP + 5'-Phosphoribosyl-N-formylglycinamide + L-Glutamine + H2O <=> ADP + Orthophosphate + 2-(Formamido)-N1-(5'-phosphoribosyl)acetamidine + L-Glutamate (R04463, EC 6.3.5.3). Catalysed by phosphoribosylformylglycinamidine synthase: BBSC_0793.
Step 5: 2-(Formamido)-N1-(5'-phosphoribosyl)acetamidine <=> Aminoimidazole ribotide. ATP + 2-(Formamido)-N1-(5'-phosphoribosyl)acetamidine <=> ADP + Orthophosphate + Aminoimidazole ribotide (R04208, EC 6.3.3.1). Catalysed by phosphoribosylformylglycinamidine cyclo-ligase: BBSC_0776.
Step 6: Aminoimidazole ribotide <=> 5-Carboxyamino-1-(5-phospho-D-ribosyl)imidazole. ATP + Aminoimidazole ribotide + HCO3- <=> ADP + Orthophosphate + 5-Carboxyamino-1-(5-phospho-D-ribosyl)imidazole (R07404, EC 6.3.4.18). Catalysed by 5-(carboxyamino)imidazole ribonucleotide synthase: BBSC_0746.
Step 7: 5-Carboxyamino-1-(5-phospho-D-ribosyl)imidazole <=> 1-(5-Phospho-D-ribosyl)-5-amino-4-imidazolecarboxylate (R07405, EC 5.4.99.18). Catalysed by 5-(carboxyamino)imidazole ribonucleotide mutase: BBSC_0745.
Step 8: 1-(5-Phospho-D-ribosyl)-5-amino-4-imidazolecarboxylate <=> 1-(5'-Phosphoribosyl)-5-amino-4-(N-succinocarboxamide)-imidazole. ATP + 1-(5-Phospho-D-ribosyl)-5-amino-4-imidazolecarboxylate + L-Aspartate <=> ADP + Orthophosphate + 1-(5'-Phosphoribosyl)-5-amino-4-(N-succinocarboxamide)-imidazole (R04591, EC 6.3.2.6). Catalysed by phosphoribosylaminoimidazole-succinocarboxamide synthase: BBSC_0794.
Step 9: 1-(5'-Phosphoribosyl)-5-amino-4-(N-succinocarboxamide)-imidazole <=> 1-(5'-Phosphoribosyl)-5-amino-4-imidazolecarboxamide. 1-(5'-Phosphoribosyl)-5-amino-4-(N-succinocarboxamide)-imidazole <=> Fumarate + 1-(5'-Phosphoribosyl)-5-amino-4-imidazolecarboxamide (R04559, EC 4.3.2.2). Catalysed by adenylosuccinate lyase: BBSC_0984.
Step 10: 1-(5'-Phosphoribosyl)-5-amino-4-imidazolecarboxamide <=> 1-(5'-Phosphoribosyl)-5-formamido-4-imidazolecarboxamide. 10-Formyltetrahydrofolate + 1-(5'-Phosphoribosyl)-5-amino-4-imidazolecarboxamide <=> Tetrahydrofolate + 1-(5'-Phosphoribosyl)-5-formamido-4-imidazolecarboxamide (R04560, EC 2.1.2.3). Catalysed by phosphoribosylaminoimidazolecarboxamide formyltransferase / IMP cyclohydrolase: BBSC_1444.
Step 11: 1-(5'-Phosphoribosyl)-5-formamido-4-imidazolecarboxamide <=> IMP. IMP + H2O <=> 1-(5'-Phosphoribosyl)-5-formamido-4-imidazolecarboxamide (R01127, EC 3.5.4.10). Catalysed by phosphoribosylaminoimidazolecarboxamide formyltransferase / IMP cyclohydrolase: BBSC_1444.

Lysine biosynthesis, succinyl-DAP pathway, aspartate => lysine (module M00016, complete in this genome)
Step 1: L-Aspartate <=> 4-Phospho-L-aspartate. ATP + L-Aspartate <=> ADP + 4-Phospho-L-aspartate (R00480, EC 2.7.2.4). Catalysed by aspartate kinase: BBSC_2328.
Step 2: 4-Phospho-L-aspartate <=> L-Aspartate 4-semialdehyde. L-Aspartate 4-semialdehyde + Orthophosphate + NADP+ <=> 4-Phospho-L-aspartate + NADPH + H+ (R02291, EC 1.2.1.11). Catalysed by aspartate-semialdehyde dehydrogenase: BBSC_2326.
Step 3: L-Aspartate 4-semialdehyde <=> (2S,4S)-4-Hydroxy-2,3,4,5-tetrahydrodipicolinate. L-Aspartate 4-semialdehyde + Pyruvate <=> (2S,4S)-4-Hydroxy-2,3,4,5-tetrahydrodipicolinate + H2O (R10147, EC 4.3.3.7). Catalysed by 4-hydroxy-tetrahydrodipicolinate synthase: BBSC_2049, BBSC_2317.
Step 4: (2S,4S)-4-Hydroxy-2,3,4,5-tetrahydrodipicolinate <=> 2,3,4,5-Tetrahydrodipicolinate. 2,3,4,5-Tetrahydrodipicolinate + NAD+ + H2O <=> (2S,4S)-4-Hydroxy-2,3,4,5-tetrahydrodipicolinate + NADH + H+ (R04198, EC 1.17.1.8). Catalysed by 4-hydroxy-tetrahydrodipicolinate reductase: BBSC_2050. Alternatively: 2,3,4,5-Tetrahydrodipicolinate + NADP+ + H2O <=> (2S,4S)-4-Hydroxy-2,3,4,5-tetrahydrodipicolinate + NADPH + H+ (R04199, EC 1.17.1.8). Catalysed by 4-hydroxy-tetrahydrodipicolinate reductase: BBSC_2050.
Step 5: 2,3,4,5-Tetrahydrodipicolinate <=> N-Succinyl-2-L-amino-6-oxoheptanedioate. Succinyl-CoA + 2,3,4,5-Tetrahydrodipicolinate + H2O <=> CoA + N-Succinyl-2-L-amino-6-oxoheptanedioate (R04365, EC 2.3.1.117). Catalysed by 2,3,4,5-tetrahydropyridine-2,6-dicarboxylate N-succinyltransferase: BBSC_0670.
Step 6: N-Succinyl-2-L-amino-6-oxoheptanedioate <=> N-Succinyl-LL-2,6-diaminoheptanedioate. N-Succinyl-LL-2,6-diaminoheptanedioate + 2-Oxoglutarate <=> N-Succinyl-2-L-amino-6-oxoheptanedioate + L-Glutamate (R04475, EC 2.6.1.17). Catalysed by acetylornithine/N-succinyldiaminopimelate aminotransferase: BBSC_1089.
Step 7: N-Succinyl-LL-2,6-diaminoheptanedioate <=> LL-2,6-Diaminoheptanedioate. N-Succinyl-LL-2,6-diaminoheptanedioate + H2O <=> Succinate + LL-2,6-Diaminoheptanedioate (R02734, EC 3.5.1.18). Catalysed by succinyl-diaminopimelate desuccinylase: BBSC_0336, BBSC_0357.
Step 8: LL-2,6-Diaminoheptanedioate <=> meso-2,6-Diaminoheptanedioate (R02735, EC 5.1.1.7). Catalysed by diaminopimelate epimerase: BBSC_0957.
Step 9: meso-2,6-Diaminoheptanedioate <=> L-Lysine. meso-2,6-Diaminoheptanedioate <=> L-Lysine + CO2 (R00451, EC 4.1.1.20). Catalysed by diaminopimelate decarboxylase: BBSC_0341.

Methionine biosynthesis, aspartate => homoserine => methionine (module M00017, complete in this genome)
Step 1: L-Aspartate <=> 4-Phospho-L-aspartate. Reaction R00480 (BBSC_2328), as in step 1 of module M00016.
Step 2: 4-Phospho-L-aspartate <=> L-Aspartate 4-semialdehyde. Reaction R02291 (BBSC_2326), as in step 2 of module M00016.
Step 3: L-Aspartate 4-semialdehyde <=> L-Homoserine. L-Homoserine + NAD+ <=> L-Aspartate 4-semialdehyde + NADH + H+ (R01773, EC 1.1.1.3). Catalysed by homoserine dehydrogenase: BBSC_0344. Alternatively: L-Homoserine + NADP+ <=> L-Aspartate 4-semialdehyde + NADPH + H+ (R01775, EC 1.1.1.3). Catalysed by homoserine dehydrogenase: BBSC_0344.
Step 4: L-Homoserine <=> O-Succinyl-L-homoserine. Succinyl-CoA + L-Homoserine <=> CoA + O-Succinyl-L-homoserine (R01777, EC 2.3.1.46). Catalysed by homoserine O-succinyltransferase/O-acetyltransferase: BBSC_0318.
Step 5: O-Succinyl-L-homoserine <=> L-Cystathionine. O-Succinyl-L-homoserine + L-Cysteine <=> L-Cystathionine + Succinate (R03260, EC 2.5.1.48). Catalysed by cystathionine gamma-synthase: BBSC_0712.
Step 6: From the product of step 3: L-Homoserine <=> O-Phospho-L-homoserine. ATP + L-Homoserine <=> ADP + O-Phospho-L-homoserine (R01771, EC 2.7.1.39). Catalysed by homoserine kinase: BBSC_0345; homoserine kinase type II: BBSC_0607.
Step 7: O-Phospho-L-homoserine <=> L-Cystathionine. Reaction R13363. No gene is listed for this step.
Step 8: L-Cystathionine <=> L-Homocysteine. L-Cystathionine + H2O <=> L-Homocysteine + Ammonia + Pyruvate (R01286, EC 4.4.1.13). Catalysed by cysteine-S-conjugate beta-lyase: BBSC_0949; cysteine-S-conjugate beta-lyase: BBSC_0897, BBSC_1644.
Step 9: L-Homocysteine <=> L-Methionine. 5-Methyltetrahydropteroyltri-L-glutamate + L-Homocysteine <=> Tetrahydropteroyltri-L-glutamate + L-Methionine (R04405, EC 2.1.1.14). Catalysed by 5-methyltetrahydropteroyltriglutamate--homocysteine methyltransferase: BBSC_1258.

De novo pyrimidine biosynthesis, glutamine (+ PRPP) => UMP (module M00051, complete in this genome)
Step 1: L-Glutamine <=> Carbamoyl phosphate. 2 ATP + L-Glutamine + HCO3- + H2O <=> 2 ADP + Orthophosphate + L-Glutamate + Carbamoyl phosphate (R00575, EC 6.3.5.5). Catalysed by carbamoyl-phosphate synthase large subunit: BBSC_0817; carbamoyl-phosphate synthase small subunit: BBSC_0816.
Step 2: Carbamoyl phosphate <=> N-Carbamoyl-L-aspartate. Carbamoyl phosphate + L-Aspartate <=> Orthophosphate + N-Carbamoyl-L-aspartate (R01397, EC 2.1.3.2). Catalysed by aspartate carbamoyltransferase catalytic subunit: BBSC_1268; aspartate carbamoyltransferase regulatory subunit: BBSC_1269.
Step 3: N-Carbamoyl-L-aspartate <=> (S)-Dihydroorotate. (S)-Dihydroorotate + H2O <=> N-Carbamoyl-L-aspartate (R01993, EC 3.5.2.3). Catalysed by dihydroorotase: BBSC_1270.
Step 4: (S)-Dihydroorotate <=> Orotate. (S)-Dihydroorotate + Quinone <=> Orotate + Hydroquinone (R01868, EC 1.3.5.2). Catalysed by dihydroorotate dehydrogenase: BBSC_2076. Alternatively: (S)-Dihydroorotate + NAD+ <=> Orotate + H+ + NADH (R01869, EC 1.3.1.14). Catalysed by dihydroorotate dehydrogenase electron transfer subunit: BBSC_1272; dihydroorotate dehydrogenase (NAD+) catalytic subunit: BBSC_1273, BBSC_2214.
Step 5: Orotate + 5-Phospho-alpha-D-ribose 1-diphosphate <=> Orotidine 5'-phosphate. Orotidine 5'-phosphate + Diphosphate <=> Orotate + 5-Phospho-alpha-D-ribose 1-diphosphate (R01870, EC 2.4.2.10). Catalysed by orotate phosphoribosyltransferase: BBSC_1274.
Step 6: Orotidine 5'-phosphate <=> UMP. Orotidine 5'-phosphate <=> UMP + CO2 (R00965, EC 4.1.1.23). Catalysed by orotidine-5'-phosphate decarboxylase: BBSC_0818, BBSC_1271.

Citrate cycle, first carbon oxidation, oxaloacetate => 2-oxoglutarate (module M00010, complete in this genome)
Step 1: Oxaloacetate + Acetyl-CoA <=> Citrate. Citrate + CoA <=> Acetyl-CoA + H2O + Oxaloacetate (R00351, EC 2.3.3.1). Catalysed by citrate synthase: BBSC_0669.
Step 2: Citrate <=> Isocitrate. Citrate <=> cis-Aconitate + H2O (R01325, EC 4.2.1.3). Catalysed by aconitate hydratase: BBSC_1727. Then: Isocitrate <=> cis-Aconitate + H2O (R01900, EC 4.2.1.3). Catalysed by aconitate hydratase: BBSC_1727. Alternatively: Citrate <=> Isocitrate (R01324, EC 4.2.1.3). Catalysed by aconitate hydratase: BBSC_1727.
Step 3: Isocitrate <=> 2-Oxoglutarate. Isocitrate + NADP+ <=> Oxalosuccinate + NADPH + H+ (R01899, EC 1.1.1.42). Catalysed by isocitrate dehydrogenase: BBSC_1537. Then: Oxalosuccinate <=> 2-Oxoglutarate + CO2 (R00268, EC 1.1.1.42). Catalysed by isocitrate dehydrogenase: BBSC_1537. Alternatively: Isocitrate + NADP+ <=> 2-Oxoglutarate + CO2 + NADPH + H+ (R00267, EC 1.1.1.42). Catalysed by isocitrate dehydrogenase: BBSC_1537.

UDP-MurNAc biosynthesis, Fru-6P => UDP-MurNAc (module M00995, complete in this genome)
Step 1: D-Fructose 6-phosphate <=> D-Glucosamine 6-phosphate. L-Glutamine + D-Fructose 6-phosphate <=> L-Glutamate + D-Glucosamine 6-phosphate (R00768, EC 2.6.1.16). Catalysed by glutamine---fructose-6-phosphate transaminase (isomerizing): BBSC_0680.
Step 2: D-Glucosamine 6-phosphate <=> alpha-D-Glucosamine 1-phosphate. alpha-D-Glucosamine 1-phosphate <=> D-Glucosamine 6-phosphate (R02060, EC 5.4.2.10). Catalysed by phosphoglucosamine mutase: BBSC_2043.
Step 3: alpha-D-Glucosamine 1-phosphate <=> N-Acetyl-alpha-D-glucosamine 1-phosphate. Acetyl-CoA + alpha-D-Glucosamine 1-phosphate <=> CoA + N-Acetyl-alpha-D-glucosamine 1-phosphate (R05332, EC 2.3.1.157). Catalysed by bifunctional UDP-N-acetylglucosamine pyrophosphorylase / glucosamine-1-phosphate N-acetyltransferase: BBSC_1107.
Step 4: N-Acetyl-alpha-D-glucosamine 1-phosphate <=> UDP-N-acetyl-alpha-D-glucosamine. UTP + N-Acetyl-alpha-D-glucosamine 1-phosphate <=> Diphosphate + UDP-N-acetyl-alpha-D-glucosamine (R00416, EC 2.7.7.23). Catalysed by bifunctional UDP-N-acetylglucosamine pyrophosphorylase / glucosamine-1-phosphate N-acetyltransferase: BBSC_1107.
Step 5: UDP-N-acetyl-alpha-D-glucosamine <=> UDP-N-acetyl-3-(1-carboxyvinyl)-D-glucosamine. Phosphoenolpyruvate + UDP-N-acetyl-alpha-D-glucosamine <=> UDP-N-acetyl-3-(1-carboxyvinyl)-D-glucosamine + Orthophosphate (R00660, EC 2.5.1.7). Catalysed by UDP-N-acetylglucosamine 1-carboxyvinyltransferase: BBSC_2211.
Step 6: UDP-N-acetyl-3-(1-carboxyvinyl)-D-glucosamine <=> UDP-N-acetylmuramate. UDP-N-acetylmuramate + NAD+ <=> UDP-N-acetyl-3-(1-carboxyvinyl)-D-glucosamine + NADH + H+ (R03191, EC 1.3.1.98). Catalysed by UDP-N-acetylmuramate dehydrogenase: BBSC_0485. Alternatively: UDP-N-acetylmuramate + NADP+ <=> UDP-N-acetyl-3-(1-carboxyvinyl)-D-glucosamine + NADPH + H+ (R03192, EC 1.3.1.98). Catalysed by UDP-N-acetylmuramate dehydrogenase: BBSC_0485.

Glycolysis, core module involving three-carbon compounds (module M00002, complete in this genome)
Step 1: Glycerone phosphate <=> D-Glyceraldehyde 3-phosphate. D-Glyceraldehyde 3-phosphate <=> Glycerone phosphate (R01015, EC 5.3.1.1). Catalysed by triosephosphate isomerase (TIM): BBSC_1344.
Step 2: D-Glyceraldehyde 3-phosphate <=> 3-Phospho-D-glyceroyl phosphate. D-Glyceraldehyde 3-phosphate + Orthophosphate + NAD+ <=> 3-Phospho-D-glyceroyl phosphate + NADH + H+ (R01061, EC 1.2.1.12). Catalysed by glyceraldehyde 3-phosphate dehydrogenase (phosphorylating): BBSC_1757.
Step 3: 3-Phospho-D-glyceroyl phosphate <=> 3-Phospho-D-glycerate. ATP + 3-Phospho-D-glycerate <=> ADP + 3-Phospho-D-glyceroyl phosphate (R01512, EC 2.7.2.3). Catalysed by phosphoglycerate kinase: BBSC_1345.
Step 4: 3-Phospho-D-glycerate <=> 2-Phospho-D-glycerate. 2-Phospho-D-glycerate <=> 3-Phospho-D-glycerate (R01518, EC 5.4.2.11). Catalysed by 2,3-bisphosphoglycerate-dependent phosphoglycerate mutase: BBSC_0592, BBSC_1556.
Step 5: 2-Phospho-D-glycerate <=> Phosphoenolpyruvate. 2-Phospho-D-glycerate <=> Phosphoenolpyruvate + H2O (R00658, EC 4.2.1.11). Catalysed by enolase 1/2/3: BBSC_1435.
Step 6: Phosphoenolpyruvate <=> Pyruvate. ATP + Pyruvate <=> ADP + Phosphoenolpyruvate (R00200, EC 2.7.1.40). Catalysed by pyruvate kinase: BBSC_1400.

Ornithine biosynthesis, glutamate => ornithine (module M00028, complete in this genome)
Step 1: L-Glutamate <=> N-Acetyl-L-glutamate. Acetyl-CoA + L-Glutamate <=> CoA + N-Acetyl-L-glutamate (R00259, EC 2.3.1.1). Catalysed by glutamate N-acetyltransferase / amino-acid N-acetyltransferase: BBSC_1087.
Step 2: N-Acetyl-L-glutamate <=> N-Acetyl-L-glutamate 5-phosphate. ATP + N-Acetyl-L-glutamate <=> ADP + N-Acetyl-L-glutamate 5-phosphate (R02649, EC 2.7.2.8). Catalysed by acetylglutamate kinase: BBSC_1088.
Step 3: N-Acetyl-L-glutamate 5-phosphate <=> N-Acetyl-L-glutamate 5-semialdehyde. N-Acetyl-L-glutamate 5-semialdehyde + Orthophosphate + NADP+ <=> N-Acetyl-L-glutamate 5-phosphate + NADPH + H+ (R03443, EC 1.2.1.38). Catalysed by N-acetyl-gamma-glutamyl-phosphate reductase: BBSC_1086.
Step 4: N-Acetyl-L-glutamate 5-semialdehyde <=> N-Acetylornithine. N-Acetylornithine + 2-Oxoglutarate <=> N-Acetyl-L-glutamate 5-semialdehyde + L-Glutamate (R02283, EC 2.6.1.11). Catalysed by acetylornithine/N-succinyldiaminopimelate aminotransferase: BBSC_1089.
Step 5: N-Acetylornithine <=> L-Ornithine. N-Acetylornithine + L-Glutamate <=> L-Ornithine + N-Acetyl-L-glutamate (R02282, EC 2.3.1.35). Catalysed by glutamate N-acetyltransferase / amino-acid N-acetyltransferase: BBSC_1087.

UDP-Glc biosynthesis, Glc => UDP-Glc (module M00549, complete in this genome)
Step 1: alpha-D-Glucose <=> alpha-D-Glucose 6-phosphate. ATP + alpha-D-Glucose <=> ADP + alpha-D-Glucose 6-phosphate (R01786, EC 2.7.1.2). Catalysed by glucokinase: BBSC_0635, BBSC_1786. Alternatively: Polyphosphate + alpha-D-Glucose <=> Polyphosphate + alpha-D-Glucose 6-phosphate (R02189, EC 2.7.1.63). Catalysed by polyphosphate glucokinase: BBSC_1057.
Step 2: alpha-D-Glucose 6-phosphate <=> D-Glucose 1-phosphate. D-Glucose 1-phosphate <=> alpha-D-Glucose 6-phosphate (R00959, EC 5.4.2.2). Catalysed by phosphoglucomutase: BBSC_0573.
Step 3: D-Glucose 1-phosphate <=> UDP-glucose. UTP + D-Glucose 1-phosphate <=> Diphosphate + UDP-glucose (R00289, EC 2.7.7.9). Catalysed by UTP--glucose-1-phosphate uridylyltransferase: BBSC_1301.

Galactose degradation, Leloir pathway, galactose => alpha-D-glucose-1P (module M00632, complete in this genome)
Step 1: D-Galactose <=> alpha-D-Galactose (R10619, EC 5.1.3.3). Catalysed by aldose 1-epimerase: BBSC_1761, BBSC_1762.
Step 2: alpha-D-Galactose <=> alpha-D-Galactose 1-phosphate. ATP + alpha-D-Galactose <=> ADP + alpha-D-Galactose 1-phosphate (R01092, EC 2.7.1.6). Catalysed by galactokinase: BBSC_2073.
Step 3: alpha-D-Galactose 1-phosphate + UDP-glucose <=> UDP-alpha-D-galactose + D-Glucose 1-phosphate. UDP-glucose + alpha-D-Galactose 1-phosphate <=> D-Glucose 1-phosphate + UDP-alpha-D-galactose (R00955, EC 2.7.7.12). Catalysed by UDPglucose--hexose-1-phosphate uridylyltransferase: BBSC_1788, BBSC_2074.
Step 4: UDP-alpha-D-galactose <=> UDP-glucose. UDP-glucose <=> UDP-alpha-D-galactose (R00291, EC 5.1.3.2). Catalysed by UDP-glucose 4-epimerase: BBSC_0608, BBSC_1787.

Leucine biosynthesis, 2-oxoisovalerate => 2-oxoisocaproate (module M00432, complete in this genome)
Step 1: 3-Methyl-2-oxobutanoic acid + Acetyl-CoA <=> alpha-Isopropylmalate. alpha-Isopropylmalate + CoA <=> Acetyl-CoA + 3-Methyl-2-oxobutanoic acid + H2O (R01213, EC 2.3.3.13). Catalysed by 2-isopropylmalate synthase: BBSC_2312.
Step 2: alpha-Isopropylmalate => (2R,3S)-3-Isopropylmalate. alpha-Isopropylmalate <=> 2-Isopropylmaleate + H2O (R03968, EC 4.2.1.33). Catalysed by 3-isopropylmalate/(R)-2-methylmalate dehydratase large subunit: BBSC_2229; 3-isopropylmalate/(R)-2-methylmalate dehydratase small subunit: BBSC_2228. Then: (2R,3S)-3-Isopropylmalate <=> 2-Isopropylmaleate + H2O (R04001, EC 4.2.1.33). Catalysed by 3-isopropylmalate/(R)-2-methylmalate dehydratase large subunit: BBSC_2229; 3-isopropylmalate/(R)-2-methylmalate dehydratase small subunit: BBSC_2228.
Step 3: (2R,3S)-3-Isopropylmalate <=> 4-Methyl-2-oxopentanoate. (2R,3S)-3-Isopropylmalate + NAD+ <=> (2S)-2-Isopropyl-3-oxosuccinate + NADH + H+ (R04426, EC 1.1.1.85). Catalysed by 3-isopropylmalate dehydrogenase: BBSC_2082. Then: 4-Methyl-2-oxopentanoate + CO2 <=> (2S)-2-Isopropyl-3-oxosuccinate (R01652). Non-enzymatic.

dTDP-L-Rha biosynthesis, Glc-1P => dTDP-L-Rha (module M00793, complete in this genome)
Step 1: D-Glucose 1-phosphate <=> dTDP-glucose. dTTP + D-Glucose 1-phosphate <=> Diphosphate + dTDP-glucose (R02328, EC 2.7.7.24). Catalysed by glucose-1-phosphate thymidylyltransferase: BBSC_2391.
Step 2: dTDP-glucose <=> dTDP-4-oxo-6-deoxy-D-glucose. dTDP-glucose <=> dTDP-4-oxo-6-deoxy-D-glucose + H2O (R06513, EC 4.2.1.46). Catalysed by dTDP-glucose 4,6-dehydratase: BBSC_2104, BBSC_2389.
Step 3: dTDP-4-oxo-6-deoxy-D-glucose <=> dTDP-4-dehydro-beta-L-rhamnose (R06514, EC 5.1.3.13). Catalysed by dTDP-4-dehydrorhamnose 3,5-epimerase/reductase: BBSC_2390.
Step 4: dTDP-4-dehydro-beta-L-rhamnose <=> dTDP-L-rhamnose. dTDP-L-rhamnose + NADP+ <=> dTDP-4-dehydro-beta-L-rhamnose + NADPH + H+ (R02777, EC 1.1.1.133). Catalysed by dTDP-4-dehydrorhamnose 3,5-epimerase/reductase: BBSC_2390.

Thiamine salvage pathway, HMP/HET => TMP (module M00899, complete in this genome)
Step 1: 5-(2-Hydroxyethyl)-4-methylthiazole <=> 4-Methyl-5-(2-phosphooxyethyl)thiazole. ATP + 5-(2-Hydroxyethyl)-4-methylthiazole <=> ADP + 4-Methyl-5-(2-phosphooxyethyl)thiazole (R04448, EC 2.7.1.50). Catalysed by hydroxyethylthiazole kinase: BBSC_1895.
Step 2: New starting compound: 4-Amino-5-hydroxymethyl-2-methylpyrimidine <=> 4-Amino-2-methyl-5-(phosphooxymethyl)pyrimidine. ATP + 4-Amino-5-hydroxymethyl-2-methylpyrimidine <=> ADP + 4-Amino-2-methyl-5-(phosphooxymethyl)pyrimidine (R03471, EC 2.7.1.49). Catalysed by hydroxymethylpyrimidine/phosphomethylpyrimidine kinase: BBSC_1897.
Step 3: 4-Amino-2-methyl-5-(phosphooxymethyl)pyrimidine <=> 4-Amino-5-hydroxymethyl-2-methylpyrimidine diphosphate. ATP + 4-Amino-2-methyl-5-(phosphooxymethyl)pyrimidine <=> ADP + 4-Amino-5-hydroxymethyl-2-methylpyrimidine diphosphate (R04509, EC 2.7.4.7). Catalysed by hydroxymethylpyrimidine/phosphomethylpyrimidine kinase: BBSC_1897.
Step 4: 4-Amino-5-hydroxymethyl-2-methylpyrimidine diphosphate + 4-Methyl-5-(2-phosphooxyethyl)thiazole <=> Thiamin monophosphate. 4-Amino-5-hydroxymethyl-2-methylpyrimidine diphosphate + 4-Methyl-5-(2-phosphooxyethyl)thiazole <=> Diphosphate + Thiamin monophosphate (R03223, EC 2.5.1.3). Catalysed by thiamine-phosphate pyrophosphorylase: BBSC_1896.

Serine biosynthesis, glycerate-3P => serine (module M00020, complete in this genome)
Step 1: 3-Phospho-D-glycerate <=> 3-Phosphonooxypyruvate. 3-Phospho-D-glycerate + NAD+ <=> 3-Phosphonooxypyruvate + NADH + H+ (R01513, EC 1.1.1.95). Catalysed by D-3-phosphoglycerate dehydrogenase / 2-oxoglutarate reductase: BBSC_1835.
Step 2: 3-Phosphonooxypyruvate <=> O-Phospho-L-serine. O-Phospho-L-serine + 2-Oxoglutarate <=> 3-Phosphonooxypyruvate + L-Glutamate (R04173, EC 2.6.1.52). Catalysed by phosphoserine aminotransferase: BBSC_0596.
Step 3: O-Phospho-L-serine <=> L-Serine. O-Phospho-L-serine + H2O <=> L-Serine + Orthophosphate (R00582, EC 3.1.3.3). Catalysed by phosphoserine phosphatase: BBSC_0974.

Proline biosynthesis, glutamate => proline (module M00015, complete in this genome)
Step 1: L-Glutamate <=> L-Glutamyl 5-phosphate. ATP + L-Glutamate <=> ADP + L-Glutamyl 5-phosphate (R00239, EC 2.7.2.11). Catalysed by glutamate 5-kinase: BBSC_0367.
Step 2: L-Glutamyl 5-phosphate <=> L-Glutamate 5-semialdehyde. L-Glutamate 5-semialdehyde + Orthophosphate + NADP+ <=> L-Glutamyl 5-phosphate + NADPH + H+ (R03313, EC 1.2.1.41). Catalysed by glutamate-5-semialdehyde dehydrogenase: BBSC_1671.
Step 3: L-Glutamate 5-semialdehyde <=> (S)-1-Pyrroline-5-carboxylate. L-Glutamate 5-semialdehyde <=> (S)-1-Pyrroline-5-carboxylate + H2O (R03314). Non-enzymatic.
